One subsystem of Lactobacillus hokkaidonensis LOOC260 (Tjmoutinho/Lactobacillus), a genome-scale metabolic model of Paucilactobacillus hokkaidonensis JCM 18461: 51 reactions and 39 genes.
The model file names no subsystems; reactions are grouped by the subsystem or pathway that their identifiers have in BiGG, VMH, KEGG or MetaCyc, so a group may be only a fragment of its pathway.

- H2O + ATP => ADP + Phosphate + H+ in the cytosol. ATP phosphohydrolase (protein-secreting) (EC 3.6.1.15, 3.6.1.3, 3.6.1.5), encoded by 1193095_._6_._peg_._1823 or 1193095_._6_._peg_._350.
- Phosphate + Inosine <=> HYXN + Ribose 1-phosphate in the cytosol. inosine:phosphate alpha-D-ribosyltransferase (EC 2.4.2.1, 2.4.2.15), encoded by 1193095_._6_._peg_._1820.
- PRPP + HYXN => PPi + H+ + IMP in the cytosol. IMP:diphosphate phospho-D-ribosyltransferase (EC 2.4.2.8), encoded by 1193095_._6_._peg_._403.
- GTP + L-Aspartate + IMP => Phosphate + GDP + 2 H+ + Adenylosuccinate in the cytosol. IMP:L-aspartate ligase (GDP-forming) (EC 6.3.4.4), encoded by 1193095_._6_._peg_._2161.
- Adenylosuccinate <=> AMP + Fumarate in the cytosol. N6-(1,2-dicarboxyethyl)AMP AMP-lyase (fumarate-forming) (EC 4.3.2.2), encoded by 1193095_._6_._peg_._2160 or 1193095_._6_._peg_._2160.
- SAICAR <=> H+ + Fumarate + AICAR in the cytosol. 1-(5'-Phosphoribosyl)-5-amino-4-(N-succinocarboxamide)-imidazole AMP-lyase (EC 4.3.2.2), encoded by 1193095_._6_._peg_._2160 or 1193095_._6_._peg_._2160.
- 10-Formyltetrahydrofolate + AICAR <=> Tetrahydrofolate + FAICAR in the cytosol. 10-Formyltetrahydrofolate:5'-phosphoribosyl-5-amino-4-imidazolecarboxamide formyltransferase (EC 2.1.2.3), encoded by 1193095_._6_._peg_._1040 and 1193095_._6_._peg_._1040.
- 10-Formyltetrahydrofolate + GAR <=> H+ + Tetrahydrofolate + N-Formyl-GAR in the cytosol. 10-Formyltetrahydrofolate:5'-phosphoribosylglycinamide formyltransferase (EC 2.1.2.2), encoded by 1193095_._6_._peg_._1039 or 1193095_._6_._peg_._1039.
- H2O + ATP + L-Glutamine + N-Formyl-GAR => ADP + Phosphate + L-Glutamate + H+ + 5'-Phosphoribosylformylglycinamidine in the cytosol. 5'-Phosphoribosylformylglycinamide:L-glutamine amido-ligase (ADP-forming) (EC 6.3.5.3), encoded by 1193095_._6_._peg_._1034 and 1193095_._6_._peg_._1035 and 1193095_._6_._peg_._1036.
- ATP + 5'-Phosphoribosylformylglycinamidine <=> ADP + Phosphate + H+ + AIR in the cytosol. 2-(Formamido)-N1-(5-phosphoribosyl)acetamidine cyclo-ligase (ADP-forming) (EC 6.3.3.1), encoded by 1193095_._6_._peg_._1038 or 1193095_._6_._peg_._1038.
- H2O + IMP <=> FAICAR in the cytosol. IMP 1,2-hydrolase (decyclizing) (EC 2.1.2.3, 3.5.4.10), encoded by 1193095_._6_._peg_._1040 and 1193095_._6_._peg_._1040.
- H2O + NAD + IMP <=> NADH + H+ + XMP in the cytosol. IMP:NAD+ oxidoreductase (EC 1.1.1.205), encoded by 1193095_._6_._peg_._216.
- H2O + Inosine <=> D-Ribose + HYXN in the cytosol. Inosine ribohydrolase (EC 3.2.2.1, 3.2.2.2, 3.2.2.8), encoded by 1193095_._6_._peg_._1906.
- H2O + Adenosine <=> D-Ribose + Adenine in the cytosol. Adenosine ribohydrolase (EC 3.2.2.1, 3.2.2.7, 3.2.2.8), encoded by 1193095_._6_._peg_._1906.
- H2O + Xanthosine <=> D-Ribose + XAN in the cytosol. Xanthosine ribohydrolase (EC 3.2.2.1, 3.2.2.8), encoded by 1193095_._6_._peg_._1906.
- H2O + Guanosine <=> D-Ribose + Guanine in the cytosol. Guanosine ribohydrolase (EC 3.2.2.1, 3.2.2.8), encoded by 1193095_._6_._peg_._1906.
- Phosphate + Guanosine <=> Guanine + Ribose 1-phosphate in the cytosol. guanosine:phosphate alpha-D-ribosyltransferase (EC 2.4.2.1, 2.4.2.15), encoded by 1193095_._6_._peg_._1820.
- PRPP + Guanine => PPi + H+ + GMP in the cytosol. GMP:diphosphate 5-phospho-alpha-D-ribosyltransferase (EC 2.4.2.22, 2.4.2.7, 2.4.2.8), encoded by 1193095_._6_._peg_._403.
- NADPH + 2 H+ + GMP => NADP + NH3 + IMP in the cytosol. inosine-5'-phosphate:NADP+ oxidoreductase (aminating) (EC 1.6.6.8, 1.7.1.7), encoded by 1193095_._6_._peg_._2162.
- ATP + H+ + GMP <=> ADP + GDP in the cytosol. ATP:GMP phosphotransferase (EC 2.7.4.8), encoded by (1193095_._6_._peg_._1855 or 1193095_._6_._peg_._977) or (1193095_._6_._peg_._1855 or 1193095_._6_._peg_._977).
- Phosphate + Deoxyguanosine <=> Guanine + deoxyribose-1-phosphate in the cytosol. Deoxyguanosine:orthophosphate ribosyltransferase (EC 2.4.2.1, 2.4.2.4), encoded by 1193095_._6_._peg_._1820.
- H2O + H+ + Guanine => NH3 + XAN in the cytosol. Guanine aminohydrolase (EC 3.5.4.3), encoded by 1193095_._6_._peg_._691.
- PRPP + XAN => PPi + H+ + XMP in the cytosol. XMP:pyrophosphate phosphoribosyltransferase (EC 2.4.2.22, 2.4.2.8), encoded by 1193095_._6_._peg_._403 or 1193095_._6_._peg_._595.
- Phosphate + Xanthosine <=> XAN + Ribose 1-phosphate in the cytosol. Xanthosine:orthophosphate ribosyltransferase (EC 2.4.2.-, 2.4.2.1), encoded by 1193095_._6_._peg_._1820.
- Phosphate + Adenosine <=> Adenine + Ribose 1-phosphate in the cytosol. Adenosine:phosphate alpha-D-ribosyltransferase (EC 2.4.2.1), encoded by 1193095_._6_._peg_._1820.
- PRPP + Adenine => PPi + AMP + H+ in the cytosol. AMP:diphosphate phospho-D-ribosyltransferase (EC 2.4.2.7, 2.4.2.8), encoded by 1193095_._6_._peg_._1260.
- Phosphate + Deoxyadenosine <=> Adenine + deoxyribose-1-phosphate in the cytosol. Deoxyadenosine:orthophosphate ribosyltransferase (EC 2.4.2.1), encoded by 1193095_._6_._peg_._1820.
- Phosphate + Deoxyinosine <=> HYXN + deoxyribose-1-phosphate in the cytosol. Deoxyinosine:orthophosphate ribosyltransferase (EC 2.4.2.1, 2.4.2.4), encoded by 1193095_._6_._peg_._1820.
- Phosphate + Urate-3-ribonucleoside <=> Urate + Ribose 1-phosphate in the cytosol. urate-3-ribonucleoside:phosphate D-ribosyltransferase (EC 2.4.2.16), encoded by 1193095_._6_._peg_._1818.
- H2O + Guanosine 3',5'-bis(diphosphate) => PPi + GDP in the cytosol. guanosine-3',5'-bis(diphosphate) 3'-diphosphohydrolase (EC 3.1.7.2), encoded by 1193095_._6_._peg_._1130.
- ATP + AMP + H+ <=> 2 ADP in the cytosol. ATP:AMP phosphotransferase (EC 2.7.4.3), encoded by 1193095_._6_._peg_._539.
- GTP + trdrd => H2O + dGTP + trdox in the cytosol. 2'-Deoxyguanosine 5'-triphosphate:oxydized-thioredoxin 2'-oxidoreductase (EC 1.17.4.2), encoded by 1193095_._6_._peg_._684.
- ATP + dGDP <=> ADP + dGTP in the cytosol. ATP:dGDP phosphotransferase (EC 2.7.4.6), encoded by 1193095_._6_._peg_._309.
- ATP + Deoxyguanosine <=> ADP + H+ + dGMP in the cytosol. ATP:deoxyguanosine 5'-phosphotransferase (EC 2.7.1.113), encoded by ((1193095_._6_._peg_._498 or 1193095_._6_._peg_._788) and (1193095_._6_._peg_._498 or 1193095_._6_._peg_._788)) or (1193095_._6_._peg_._498 or 1193095_._6_._peg_._788).
- ATP + H+ + dGMP <=> ADP + dGDP in the cytosol. ATP:(d)GMP phosphotransferase (EC 2.7.4.12, 2.7.4.8), encoded by (1193095_._6_._peg_._1855 or 1193095_._6_._peg_._977) or (1193095_._6_._peg_._1855 or 1193095_._6_._peg_._977).
- H2O + L-Glutamine + PRPP => PPi + L-Glutamate + H+ + 5-Phosphoribosylamine in the cytosol. 5-phosphoribosylamine:diphosphate phospho-alpha-D-ribosyltransferase (glutamate-amidating) (EC 2.4.2.14), encoded by 1193095_._6_._peg_._1037 or 1193095_._6_._peg_._2055.
- ATP + Glycine + 5-Phosphoribosylamine => ADP + Phosphate + H+ + GAR in the cytosol. 5-Phospho-D-ribosylamine:glycine ligase (ADP-forming) (EC 6.3.4.13), encoded by 1193095_._6_._peg_._1041.
- ATP + GDP <=> ADP + GTP in the cytosol. ATP:GDP phosphotransferase (EC 2.7.4.6), encoded by 1193095_._6_._peg_._309.
- ATP + L-Aspartate + 5'-Phosphoribosyl-4-carboxy-5-aminoimidazole => ADP + Phosphate + H+ + SAICAR in the cytosol. 1-(5-Phosphoribosyl)-5-amino-4-carboxyimidazole:L-aspartate ligase (ADP-forming) (EC 6.3.2.6), encoded by 1193095_._6_._peg_._1033 or 1193095_._6_._peg_._1038.
- ATP + IDP <=> ADP + ITP in the cytosol. ATP:IDP phosphotransferase (EC 2.7.4.6), encoded by 1193095_._6_._peg_._309.
- H2O + ADPribose => AMP + 2 H+ + ribose-5-phosphate in the cytosol. ADPribose ribophosphohydrolase (EC 3.6.1.-, 3.6.1.13, 3.6.1.21), encoded by 1193095_._6_._peg_._1318.
- ATP + Deoxyadenosine <=> ADP + H+ + dAMP in the cytosol. ATP:deoxyadenosine 5'-phosphotransferase (EC 2.7.1.76), encoded by (1193095_._6_._peg_._498 or 1193095_._6_._peg_._788) and (1193095_._6_._peg_._498 or 1193095_._6_._peg_._788).
- ATP + H+ + dAMP <=> ADP + dADP in the cytosol. ATP:dAMP phosphotransferase (EC 2.7.4.11, 2.7.4.3), encoded by 1193095_._6_._peg_._539.
- ATP + dADP <=> ADP + dATP in the cytosol. ATP:dADP phosphotransferase (EC 2.7.4.6), encoded by 1193095_._6_._peg_._309.
- ADP + trdrd => H2O + dADP + trdox in the cytosol. 2'-Deoxyadenosine 5'-diphosphate:oxidized-thioredoxin 2'-oxidoreductase (EC 1.17.4.1), encoded by 1193095_._6_._peg_._1663 and 1193095_._6_._peg_._1664 and 1193095_._6_._peg_._1989.
- ATP + GTP <=> AMP + 2 H+ + Guanosine 5'-triphosphate,3'-diphosphate in the cytosol. ATP:GTP 3'-diphosphotransferase (EC 2.7.6.5), encoded by 1193095_._6_._peg_._1130 or (1193095_._6_._peg_._1347 or 1193095_._6_._peg_._167).
- ATP + Adenosine <=> ADP + AMP + H+ in the cytosol. ATP:adenosine 5'-phosphotransferase (EC 2.7.1.20, 2.7.1.74), encoded by 1193095_._6_._peg_._850.
- GDP + trdrd => H2O + dGDP + trdox in the cytosol. 2'-Deoxyguanosine 5'-diphosphate:oxidized-thioredoxin 2'-oxidoreductase (EC 1.17.4.1), encoded by 1193095_._6_._peg_._1663 and 1193095_._6_._peg_._1664 and 1193095_._6_._peg_._1989.
- H2O + 5-Hydroxyisourate => H+ + 5-Hydroxy-2-oxo-4-ureido-2,5-dihydro-1H-imidazole-5-carboxylate in the cytosol. 5-Hydroxyisourate amidohydrolase (EC 3.5.2.17), encoded by 1193095_._6_._peg_._2140.
- 5-Hydroxy-2-oxo-4-ureido-2,5-dihydro-1H-imidazole-5-carboxylate => CO2 + (R)-Allantoin in the cytosol. rxn04457, no gene assigned.
- ATP + trdrd => H2O + dATP + trdox in the cytosol. 2'-Deoxyadenosine 5'-triphosphate:oxydized-thioredoxin 2'-oxidoreductase (EC 1.17.4.2), encoded by 1193095_._6_._peg_._684.

Genes: 1193095_._6_._peg_._403, 1193095_._6_._peg_._1823, 1193095_._6_._peg_._350, 1193095_._6_._peg_._1820, 1193095_._6_._peg_._2160, 1193095_._6_._peg_._1130, 1193095_._6_._peg_._2162, 1193095_._6_._peg_._539, 1193095_._6_._peg_._684, 1193095_._6_._peg_._498, 1193095_._6_._peg_._788, 1193095_._6_._peg_._1906, 1193095_._6_._peg_._1260, 1193095_._6_._peg_._1037, 1193095_._6_._peg_._2055, 1193095_._6_._peg_._309, 1193095_._6_._peg_._2161, 1193095_._6_._peg_._1855, 1193095_._6_._peg_._977, 1193095_._6_._peg_._1033, 1193095_._6_._peg_._1038, 1193095_._6_._peg_._595, 1193095_._6_._peg_._1040, 1193095_._6_._peg_._1318, 1193095_._6_._peg_._1041, 1193095_._6_._peg_._1818, 1193095_._6_._peg_._1663, 1193095_._6_._peg_._1664, 1193095_._6_._peg_._1989, 1193095_._6_._peg_._1347, 1193095_._6_._peg_._167, 1193095_._6_._peg_._216, 1193095_._6_._peg_._1034, 1193095_._6_._peg_._1035, 1193095_._6_._peg_._1036, 1193095_._6_._peg_._850, 1193095_._6_._peg_._2140, 1193095_._6_._peg_._691, 1193095_._6_._peg_._1039

Subsystem: Purine metabolism